Cysteine and methionine metabolism in Pedobacter saltans (strain ATCC 51119 / DSM 12145 / JCM 21818 / LMG 10337 / NBRC 100064 / NCIMB 13643)
Subsystem of Path2Models BMID000000140509, a genome-scale metabolic model of Pedobacter saltans (strain ATCC 51119 / DSM 12145 / JCM 21818 / LMG 10337 / NBRC 100064 / NCIMB 13643). It holds 34 reactions and 36 genes.
The model assigns no subsystems; reactions are grouped by the KEGG pathway of their KEGG reaction, so a group may be only a fragment of its pathway. Arrows are two-way because the pipeline did not curate directions.

- ATP + L-aspartate(1-) <=> 4-phosphonato-L-aspartic acid(2-) + ADP in the intracellular. ATP:L-aspartate 4-phosphotransferase (EC 2.7.2.4), encoded by Pedsa_0917 or Pedsa_1481 or Pedsa_3397 or MetaCyc_GHB2_936_MONOMER or MetaCyc_GHB2_1510_MONOMER.
- H(+) + 4-phosphonato-L-aspartic acid(2-) + NADPH <=> L-aspartate 4-semialdehyde + NADP(+) + phosphate in the intracellular. L-Aspartate-4-semialdehyde:NADP+ oxidoreductase (phosphorylating) (EC 1.2.1.11), encoded by Pedsa_3832 or MetaCyc_GHB2_321_MONOMER or MetaCyc_GHB2_3899_MONOMER.
- H(+) + NADH(2-) + L-aspartate 4-semialdehyde <=> L-homoserine zwitterion + NAD(+) in the intracellular. L-Homoserine:NAD+ oxidoreductase (EC 1.1.1.3), encoded by Pedsa_1157 or Pedsa_3397.
- H(+) + L-aspartate 4-semialdehyde + NADPH <=> L-homoserine zwitterion + NADP(+) in the intracellular. L-homoserine:NADP+ oxidoreductase (EC 1.1.1.3), encoded by Pedsa_1157 or Pedsa_3397 or MetaCyc_GHB2_1181_MONOMER or MetaCyc_GHB2_3461_MONOMER.
- CoA + O-succinyl-L-homoserinate(1-) <=> L-homoserine zwitterion + succinyl-CoA(5-) in the intracellular. Succinyl-CoA:L-homoserine O-succinyltransferase (EC 2.3.1.46), encoded by Pedsa_2660.
- CoA + O-acetyl-L-homoserine zwitterion <=> acetyl-CoA(4-) + L-homoserine zwitterion in the intracellular. Acetyl-CoA:L-homoserine O-acetyltransferase (EC 2.3.1.31), no gene assigned.
- CoA + O-acetyl-L-serine zwitterion <=> acetyl-CoA(4-) + L-serine in the intracellular. acetyl-CoA:L-serine O-acetyltransferase (EC 2.3.1.30), encoded by Pedsa_3671 or MetaCyc_GHB2_3737_MONOMER.
- 2-aminoacrylic acid + H2O <=> L-serine in the intracellular. L-Serine hydro-lyase (EC 4.3.1.17), encoded by Pedsa_0661.
- H2O + L-cystathionine dizwitterion <=> homocysteine zwitterion + L-serine in the intracellular. L-serine hydro-lyase (adding homocysteine; L-cystathionine-forming) (EC 4.2.1.22), encoded by MetaCyc_GHB2_3738_MONOMER.
- O-succinyl-L-homoserinate(1-) + hydrogen sulfide <=> homocysteine zwitterion + succinate(2-) in the intracellular. O4-succinyl-L-homoserine:hydrogen sulfide S-(3-amino-3-carboxypropyl)transferase (EC 2.5.1.-, 2.5.1.48, 4.2.99.9), encoded by Pedsa_0233 or Pedsa_1154.
- L-methionine zwitterion + (6S)-5,6,7,8-tetrahydrofolate <=> homocysteine zwitterion + 5-methyltetrahydrofolate(2-) in the intracellular. 5-Methyltetrahydrofolate:L-homocysteine S-methyltransferase (EC 2.1.1.13, 2.1.1.14), encoded by Pedsa_3416 or Pedsa_0990 or MetaCyc_GHB2_3480_MONOMER.
- homocysteine zwitterion + 5-methyltetrahydropteroyltri-L-glutamate(4-) <=> tetrahydropteroyltri-L-glutamate(4-) + L-methionine zwitterion in the intracellular. 5-Methyltetrahydropteroyltri-L-glutamate:L-homocysteine S-methyltransferase (EC 2.1.1.14), encoded by Pedsa_0990 or Pedsa_3416 or MetaCyc_GHB2_1013_MONOMER.
- H2O + ATP + L-methionine zwitterion <=> diphosphate(3-) + S-adenosyl-L-methionine + phosphate in the intracellular. ATP:L-methionine S-adenosyltransferase (EC 2.5.1.6), encoded by Pedsa_2970 or MetaCyc_GHB2_3030_MONOMER.
- H(+) + S-adenosyl-L-homocysteine + L-methionine zwitterion <=> homocysteine zwitterion + S-adenosyl-L-methionine in the intracellular. S-Adenosyl-L-methionine:L-homocysteine S-methyltransferase (EC 2.1.1.-, 2.1.1.10), encoded by Pedsa_0990 or Pedsa_3416.
- S-adenosyl-L-homocysteine + H2O <=> homocysteine zwitterion + adenosine in the intracellular. S-Adenosyl-L-homocysteine hydrolase (EC 3.3.1.1), encoded by Pedsa_3593 or MetaCyc_GHB2_3658_MONOMER.
- H(+) + thioredoxin + trioxidosulfanidosulfate(1-) + O-acetyl-L-homoserine zwitterion <=> homocysteine zwitterion + thioredoxin disulfide + acetate + HSO(3)(-) in the intracellular. O-acetyl-L-homoserine acetate-lyase (L-homocysteine forming) (EC 2.5.1.49), encoded by Pedsa_1154 or Pedsa_1156.
- acetate + L-cysteine zwitterion <=> O-acetyl-L-serine zwitterion + hydrogen sulfide in the intracellular. O3-acetyl-L-serine:hydrogen-sulfide 2-amino-2-carboxyethyltransferase (EC 2.5.1.47, 2.5.1.49, 2.5.1.65, 4.2.99.8), encoded by Pedsa_3672 or MetaCyc_GHB2_3738_MONOMER.
- H(+) + S-sulfo-L-cysteine + acetate <=> trioxidosulfanidosulfate(1-) + O-acetyl-L-serine zwitterion in the intracellular. O3-Acetyl-L-serine acetate-lyase (adding hydrogen sulfide) (EC 2.5.1.47, 2.5.1.48), encoded by Pedsa_3672 or MetaCyc_GHB2_3738_MONOMER.
- O-acetyl-L-homoserine zwitterion + hydrogen sulfide <=> homocysteine zwitterion + acetate in the intracellular. O-acetyl-L-homoserine:hydrogen sulfide S-(3-amino-3-carboxypropyl)transferase (EC 2.5.1.49, 4.2.99.10, 4.2.99.8), encoded by Pedsa_1156 or Pedsa_1154 or MetaCyc_GHB2_1180_MONOMER.
- H(+) + acetate + L-cystathionine dizwitterion <=> L-cysteine zwitterion + O-acetyl-L-homoserine zwitterion in the intracellular. O-Acetyl-L-homoserine succinate-lyase (adding cysteine) (EC 2.5.1.48, 2.5.1.49, 4.2.99.9), encoded by Pedsa_1154.
- 2-oxoglutarate + L-cysteine zwitterion <=> 3-mercaptopyruvate + glutamate(1-) in the intracellular. L-cysteine:2-oxoglutarate aminotransferase (EC 2.6.1.1), encoded by Pedsa_0759 or Pedsa_3198 or Pedsa_R0032.
- 2-oxoglutarate + L-cysteine zwitterion <=> 3-mercaptopyruvate + L-glutamate in the intracellular. L-Cysteine:2-oxoglutarate aminotransferase (EC 2.6.1.1, 2.6.1.3), encoded by Pedsa_0759 or Pedsa_3198 or Pedsa_R0032.
- 2-oxoglutarate + L-cysteate(1-) <=> 3-sulfonatopyruvate(2-) + L-glutamate in the intracellular. L-cysteate:2-oxoglutarate aminotransferase (EC 2.6.1.1), encoded by Pedsa_0759 or Pedsa_3198 or Pedsa_R0032 or MetaCyc_GHB2_777_MONOMER.
- 2-oxoglutarate + 3-sulfino-L-alanine <=> 3-sulfinyl-pyruvate + L-glutamate in the intracellular. 3-sulfino-L-alanine:2-oxoglutarate aminotransferase (EC 2.6.1.-, 2.6.1.1), encoded by Pedsa_0759 or Pedsa_3198 or Pedsa_R0032.
- H(+) + succinate(2-) + L-cystathionine dizwitterion <=> L-cysteine zwitterion + O-succinyl-L-homoserinate(1-) in the intracellular. O-Succinyl-L-homoserine succinate-lyase (adding cysteine) (EC 2.5.1.48, 4.2.99.9), encoded by Pedsa_1154 or MetaCyc_GHB2_1178_MONOMER.
- H2O + L-cysteine zwitterion <=> H(+) + NH4(+) + pyruvate + hydrogen sulfide in the intracellular. L-Cysteine hydrogen-sulfide-lyase (deaminating; pyruvate-forming) (EC 4.1.99.1, 4.4.1.1, 4.4.1.8), encoded by MetaCyc_GHB2_240_MONOMER.
- H(+) + H2O + O-succinyl-L-homoserinate(1-) <=> 2 H(+) + NH4(+) + 2-oxobutanoate + succinate(2-) in the intracellular. O-Succinyl-L-homoserine succinate-lyase (deaminating; 2-oxobutanoate-forming) (EC 2.5.1.48, 4.2.99.9), encoded by Pedsa_1154 or MetaCyc_GHB2_1178_MONOMER.
- H2O + L-cystathionine dizwitterion <=> NH4(+) + 2-oxobutanoate + L-cysteine zwitterion in the intracellular. L-cystathionine cysteine-lyase (deaminating; 2-oxobutanoate-forming) (EC 4.4.1.1), encoded by MetaCyc_GHB2_240_MONOMER.
- H2O + L-cystathionine dizwitterion <=> homocysteine zwitterion + NH4(+) + pyruvate in the intracellular. L-cystathionine L-homocysteine-lyase (deaminating; pyruvate-forming) (EC 4.4.1.8), encoded by MetaCyc_GHB2_1178_MONOMER.
- homocysteine zwitterion + betaine <=> N,N-dimethylglycine zwitterion + L-methionine zwitterion in the intracellular. Trimethylaminoacetate:L-homosysteine S-methyltransferase (EC 2.1.1.5), encoded by Pedsa_0990 or Pedsa_3416.
- homocysteine zwitterion + (S)-4,5-dihydroxypentane-2,3-dione <=> S-(5-deoxy-D-ribos-5-yl)-L-homocysteine zwitterion in the intracellular. S-(5-deoxy-D-ribos-5-yl)-L-homocysteine homocysteine-lyase [(4S)-4,5-dihydroxypentan-2,3-dione-forming] (EC 4.4.1.21), no gene assigned.
- adenine + S-(5-deoxy-D-ribos-5-yl)-L-homocysteine zwitterion <=> S-adenosyl-L-homocysteine + H2O in the intracellular. S-Adenosyl-L-homocysteine homocysteinylribohydrolase (EC 3.2.2.9), encoded by Pedsa_2886.
- adenine + 5-S-methyl-5-thio-alpha-D-ribofuranose <=> 5'-S-methyl-5'-thioadenosine + H2O in the intracellular. Methylthioadenosine methylthioribohydrolase (EC 3.2.2.16, 3.2.2.9), encoded by Pedsa_2886.
- S-methyl-5-thio-alpha-D-ribose 1-phosphate(2-) <=> S-methyl-5-thio-D-ribulose 1-phosphate(2-) in the intracellular. 5-Methylthio-5-deoxy-D-ribose-1-phosphate ketol-isomerase (EC 5.3.1.23), no gene assigned.